# Cardiolipin Biosynthesis CL(13:0/14:0/15:0/18:0) (SMP0666210)

Organism: Rattus norvegicus
Category: Metabolite Pathway / Metabolic
Propagated by homology from SMP0225521

## Summary
Cardiolipin (CL) is an important component of the inner mitochondrial membrane where it constitutes about 20% of the total lipid composition. It is essential for the optimal function of numerous enzymes that are involved in mitochondrial energy metabolism (Wikipedia). Cardiolipin biosynthesis occurs mainly in the mitochondria, but there also exists an alternative synthesis route for CDP-diacylglycerol that takes place in the endoplasmic reticulum. This second route may supplement this pathway. All membrane-localized enzymes are coloured dark green in the image. First, dihydroxyacetone phosphate (or glycerone phosphate) from glycolysis is used by the cytosolic enzyme glycerol-3-phosphate dehydrogenase [NAD(+)] to synthesize sn-glycerol 3-phosphate. Second, the mitochondrial outer membrane enzyme glycerol-3-phosphate acyltransferase esterifies an acyl-group to the sn-1 position of sn-glycerol 3-phosphate to form 1-acyl-sn-glycerol 3-phosphate (lysophosphatidic acid or LPA). Third, the enzyme 1-acyl-sn-glycerol-3-phosphate acyltransferase converts LPA into phosphatidic acid (PA or 1,2-diacyl-sn-glycerol 3-phosphate) by esterifying an acyl-group to the sn-2 position of the glycerol backbone. PA is then transferred to the inner mitochondrial membrane to continue cardiolipin synthesis. Fourth, magnesium-dependent phosphatidate cytidylyltransferase catalyzes the conversion of PA into CDP-diacylglycerol. Fifth, CDP-diacylglycerol--glycerol-3-phosphate 3-phosphatidyltransferase synthesizes phosphatidylglycerophosphate (PGP). Sixth, phosphatidylglycerophosphatase and protein-tyrosine phosphatase dephosphorylates PGP to form phosphatidylglycerol (PG). Last, cardiolipin synthase catalyzes the synthesis of cardiolipin by transferring a phosphatidyl group from a second CDP-diacylglycerol to PG. It requires a divalent metal cation cofactor.

## References
PMID 15057822, PMID 22673903, PMID 15489334, PMID 15632090